Carbon fixation pathways in prokaryotes in Lactobacillus helveticus (strain DPC 4571)
Subsystem of Path2Models BMID000000140544, a genome-scale metabolic model of Lactobacillus helveticus (strain DPC 4571). It holds 17 reactions and 32 genes.
The model assigns no subsystems; reactions are grouped by the KEGG pathway of their KEGG reaction, so a group may be only a fragment of its pathway. Arrows are two-way because the pipeline did not curate directions.

1. Acetyl-CoA:acetyl-CoA C-acetyltransferase, EC 2.3.1.16, 2.3.1.9
   CoA + acetoacetyl-CoA(4-) <=> 2 acetyl-CoA(4-)  (intracellular)
   Genes: lhv_0661
   KEGG R00238

2. acetyl-CoA:phosphate acetyltransferase, EC 2.3.1.8
   CoA + acetyl phosphate(2-) <=> acetyl-CoA(4-) + phosphate  (intracellular)
   Genes: lhv_0749 or MetaCyc_GJEN_699_MONOMER
   KEGG R00230

3. Acetyl-CoA:carbon-dioxide ligase (ADP-forming), EC 6.4.1.2
   H(+) + malonyl-CoA(5-) + ADP + phosphate <=> acetyl-CoA(4-) + ATP + bicarbonate  (intracellular)
   Genes: lhv_1923 or lhv_1924 or lhv_1925 or lhv_1927
   KEGG R00742

4. acetyl-CoA:oxaloacetate C-acetyltransferase [(pro-S)-carboxymethyl-forming, ADP-phosphorylating], EC 2.3.3.8, 4.1.3.6
   CoA + citrate + ATP <=> acetyl-CoA(4-) + oxaloacetate + ADP + phosphate  (intracellular)
   Genes: lhv_0988 or lhv_0989 or lhv_0990
   KEGG R00352

5. pyruvate:ferredoxin 2-oxidoreductase (CoA-acetylating), EC 1.2.7.-, 1.2.7.1
   H(+) + CO(2) + reduced ferredoxin + acetyl-CoA(4-) <=> CoA + oxidized ferredoxin + pyruvate  (intracellular)
   KEGG R01196

6. ATP:pyruvate,water phosphotransferase, EC 2.7.9.2
   H2O + pyruvate + ATP <=> 2 H(+) + AMP + phosphoenolpyruvate + phosphate  (intracellular)
   Genes: lhv_1050
   KEGG R00199

7. phosphate:oxaloacetate carboxy-lyase (adding phosphate;phosphoenolpyruvate-forming), EC 4.1.1.31
   H(+) + oxaloacetate + phosphate <=> CO(2) + H2O + phosphoenolpyruvate  (intracellular)
   Genes: lhv_1193
   KEGG R00345

8. (3S)-3-carboxy-3-hydroxypropanoyl-CoA glyoxylate-lyase (acetyl-CoA-forming), EC 4.1.3.24
   acetyl-CoA(4-) + glyoxylate <=> (S)-malyl-CoA  (intracellular)
   Genes: MetaCyc_GJEN_912_MONOMER
   KEGG R00473

9. (S)-malate:NAD+ oxidoreductase, EC 1.1.1.299, 1.1.1.37, 1.1.1.38
   H(+) + NADH(2-) + oxaloacetate <=> NAD(+) + (S)-malate  (intracellular)
   Genes: MetaCyc_GJEN_901_MONOMER
   KEGG R00342

10. (S)-malate hydro-lyase (fumarate-forming), EC 4.2.1.2
   H2O + fumarate(2-) <=> (S)-malate  (intracellular)
   Genes: lhv_0968 or MetaCyc_GJEN_896_MONOMER
   KEGG R01082

11. 5-methyltetrahydrofolate:NAD+ oxidoreductase, EC 1.5.1.20
   H(+) + NADH(2-) + (6R)-5,10-methylenetetrahydrofolate <=> 5-methyltetrahydrofolate(2-) + NAD(+)  (intracellular)
   Genes: lhv_1915 or MetaCyc_GJEN_1684_MONOMER
   KEGG R07168

12. ATP:acetate phosphotransferase, EC 2.7.2.1, 2.7.2.15
   acetyl phosphate(2-) + ADP <=> acetate + ATP  (intracellular)
   Genes: lhv_0497 or lhv_0785 or MetaCyc_GJEN_480_MONOMER or MetaCyc_GJEN_732_MONOMER
   KEGG R00315

13. Succinate:(acceptor) oxidoreductase, EC 1.3.5.1, 1.3.99.1
   H(+) + succinate(2-) + FAD <=> H(+) + FADH2 + fumarate(2-)  (intracellular)
   Genes: lhv_0969
   KEGG R00408

14. 5,10-methylenetetrahydrofolate:NADP+ oxidoreductase, EC 1.5.1.5
   (6R)-5,10-methylenetetrahydrofolate + NADP(+) <=> (6R)-5,10-methenyltetrahydrofolate + NADPH  (intracellular)
   Genes: lhv_1415 or lhv_1418 or MetaCyc_GJEN_1276_MONOMER or MetaCyc_GJEN_1277_MONOMER
   KEGG R01220

15. 5,10-Methenyltetrahydrofolate 5-hydrolase (decyclizing), EC 3.5.4.9, 6.3.4.3
   H2O + (6R)-5,10-methenyltetrahydrofolate <=> H(+) + 10-formyltetrahydrofolate(2-)  (intracellular)
   Genes: lhv_1415 or lhv_1418 or MetaCyc_GJEN_1276_MONOMER or MetaCyc_GJEN_1277_MONOMER
   KEGG R01655

16. Formate:tetrahydrofolate ligase (ADP-forming), EC 3.5.4.9, 6.3.4.3
   ATP + formate + (6S)-5,6,7,8-tetrahydrofolate <=> 10-formyltetrahydrofolate(2-) + ADP + phosphate  (intracellular)
   Genes: lhv_1260 or lhv_1535 or lhv_1526 or MetaCyc_GJEN_1135_MONOMER or MetaCyc_GJEN_1368_MONOMER
   KEGG R00943

17. citrate hydro-lyase (cis-aconitate-forming), EC 4.2.1.3, 4.2.1.4
   H2O + cis-aconitate(3-) <=> citrate  (intracellular)
   KEGG R01325